Inositol phosphate metabolism in Staphylococcus aureus subsp aureus CIGC348
Subsystem of AGORA2 Staphylococcus aureus subsp aureus CIGC348, a genome-scale metabolic model of Staphylococcus aureus subsp aureus CIGC348, version 2.01. It holds 3 reactions and 1 gene.

1. Myo-Inositol 1-Phosphatase (MI1PP), EC 3.1.3.25
   H2O + 1D-myo-inositol 1-phosphate(2-) -> myo-inositol + phosphate  (cytosol)
   Genes: DH48_RS12830

2. Myo-Inositol 3-Phosphatase (MI3PP), EC 3.1.3.25
   H2O + 1D-myo-inositol 3-phosphate(2-) -> myo-inositol + phosphate  (cytosol)
   Genes: DH48_RS12830

3. Myo-Inositol 4-Phosphatase (MI4PP), EC 3.1.3.25
   H2O + 1D-myo-inositol 4-phosphate(2-) -> myo-inositol + phosphate  (cytosol)
   Genes: DH48_RS12830